Path2Models BMID000000140558: Selenocompound metabolism
Organism: Thermomicrobium roseum (strain ATCC 27502 / DSM 5159 / P-2)
9 reactions and 14 genes.
The model assigns no subsystems; reactions are grouped by the KEGG pathway of their KEGG reaction, so a group may be only a fragment of its pathway. Arrows are two-way because the pipeline did not curate directions.

- 2 H(+) + 3 H2O + 3 NADP(+) + hydrogen selenide ⇌ 5 H(+) + selenous acid + 3 NADPH in the intracellular. Hydrogen selenide:NADP+ oxidoreductase (EC 1.8.1.2, 1.8.1.9), encoded by trd_A0326 or trd_A0344. KEGG R03596.
- H2O + ATP + hydrogen selenide ⇌ H(+) + selenophosphate + AMP + phosphate in the intracellular. ATP:selenide, water phosphotransferase (EC 2.7.9.3), encoded by trd_1305 or MetaCyc_GI0S_1293_MONOMER. KEGG R03595.
- H(+) + phosphate + L-selenocysteinyl-tRNA(Sec) ⇌ selenophosphate + L-seryl-tRNA(Sec) in the intracellular. selenophosphate:L-seryl-tRNASec selenium transferase (EC 2.9.1.1), encoded by trd_0422 or trd_1134 or MetaCyc_GI0S_419_MONOMER. KEGG R08219.
- diphosphate(3-) + AMP + Sem-tRNA(Met) ⇌ L-selenomethionine + ATP + tRNA(Met) in the intracellular. Selenomethionine:tRNAMet ligase (AMP-forming) (EC 6.1.1.10), encoded by trd_1530. KEGG R04773.
- NH4(+) + 2-oxobutanoate + methylselenol ⇌ L-selenomethionine + H2O in the intracellular. Selenomethionine methanethiol-lyase (deaminating) (EC 4.4.1.1, 4.4.1.11), encoded by trd_0392. KEGG R04770.
- 5 H(+) + L-selenomethionine + tetrahydropteroyltri-L-glutamate(4-) ⇌ 5 H(+) + selenohomocysteine + 5-methyltetrahydropteroyltri-L-glutamate(4-) in the intracellular. 5-methyltetrahydropteroyltri-L-glutamate:L-selenohomocysteine Se-methyltransferase (EC 2.1.1.13, 2.1.1.14), encoded by trd_0447 or trd_1349 or MetaCyc_GI0S_445_MONOMER or MetaCyc_GI0S_1337_MONOMER. KEGG R09365.
- H(+) + L-alanine zwitterion + an oxidized electron acceptor + hydrogen selenide ⇌ AH2 + L-selenocysteine zwitterion in the intracellular. L-selenocysteine selenide-lyase (L-alanine-forming) (EC 4.4.1.16), encoded by trd_0378. KEGG R03599.
- H2O + Se-methyl-L-selenocysteine zwitterion ⇌ NH4(+) + pyruvate + methylselenol in the intracellular. Se-methyl-L-selenocysteine methaneselenol-lyase (deaminating; pyruvate-forming) (EC 4.4.1.16), encoded by trd_0378. KEGG R09366.
- 2 H2O + 2 NADP(+) + methylselenol ⇌ 2 H(+) + Methylselenic acid + 2 NADPH in the intracellular. methaneselenol:NADP+ oxidoreductase (EC 1.8.1.9), encoded by trd_A0326 or trd_A0344. KEGG R09372.

Genes: trd_A0326, trd_A0344, trd_1305, MetaCyc_GI0S_1293_MONOMER, trd_0392, trd_1530, trd_0378, trd_0422, trd_1134, MetaCyc_GI0S_419_MONOMER, trd_0447, trd_1349, MetaCyc_GI0S_445_MONOMER, MetaCyc_GI0S_1337_MONOMER